Pathway: Biosynthesis of secondary metabolites - Mycobacterium paraintracellulare (part 3 of 3)
KEGG pathway mir01110
Organism: Mycobacterium paraintracellulare (Prokaryotes > Bacteria > Actinomycetota > Mycobacterium)
Genes are placed on KEGG's reference pathway by orthology. The organism may not use every step.

## Further reactions
* sn-Glycerol 3-phosphate <=> Glycerone phosphate. sn-Glycerol 3-phosphate + FAD <=> Glycerone phosphate + FADH2 (R00848, EC 1.1.5.3). Catalysed by glycerol-3-phosphate dehydrogenase: OCQ_20840, OCQ_42710.
* sn-Glycerol 3-phosphate <=> 1-Acyl-sn-glycerol 3-phosphate. sn-Glycerol 3-phosphate + Acyl-CoA <=> 1-Acyl-sn-glycerol 3-phosphate + CoA (R00851, EC 2.3.1.15). Catalysed by glycerol-3-phosphate O-acyltransferase: OCQ_15160, OCQ_31310.
* D-Ribulose 5-phosphate <=> D-Xylulose 5-phosphate (R01529, EC 5.1.3.1). Catalysed by ribulose-phosphate 3-epimerase: OCQ_33310.
* 2-Polyprenyl-6-methoxy-1,4-benzoquinone <=> 2-Polyprenyl-3-methyl-6-methoxy-1,4-benzoquinone. 2-Polyprenyl-6-methoxy-1,4-benzoquinone + S-Adenosyl-L-methionine <=> 2-Polyprenyl-3-methyl-6-methoxy-1,4-benzoquinone + S-Adenosyl-L-homocysteine (R08774). Catalysed by demethylmenaquinone methyltransferase / 2-methoxy-6-polyprenyl-1,4-benzoquinol methylase: OCQ_45820.
* D-Fructose 6-phosphate <=> D-Fructose 1,6-bisphosphate. ATP + D-Fructose 6-phosphate <=> ADP + D-Fructose 1,6-bisphosphate (R00756, EC 2.7.1.11). Catalysed by ATP-dependent phosphofructokinase / diphosphate-dependent phosphofructokinase: OCQ_37980.
* D-Fructose 1,6-bisphosphate <=> Glycerone phosphate + D-Glyceraldehyde 3-phosphate (R01068, EC 4.1.2.13). Catalysed by fructose-bisphosphate aldolase, class I: OCQ_52090; fructose-bisphosphate aldolase, class II: OCQ_47970.
* D-Glyceraldehyde 3-phosphate <=> Glycerone phosphate (R01015, EC 5.3.1.1). Catalysed by triosephosphate isomerase (TIM): OCQ_33000.
* D-Glyceraldehyde 3-phosphate <=> 3-Phospho-D-glyceroyl phosphate. D-Glyceraldehyde 3-phosphate + Orthophosphate + NAD+ <=> 3-Phospho-D-glyceroyl phosphate + NADH + H+ (R01061, EC 1.2.1.12). Catalysed by glyceraldehyde 3-phosphate dehydrogenase (phosphorylating): OCQ_33020.
* D-Glyceraldehyde 3-phosphate + D-Fructose 6-phosphate <=> D-Erythrose 4-phosphate + D-Xylulose 5-phosphate. D-Fructose 6-phosphate + D-Glyceraldehyde 3-phosphate <=> D-Erythrose 4-phosphate + D-Xylulose 5-phosphate (R01067, EC 2.2.1.1). Catalysed by transketolase: OCQ_32900.
* D-Glyceraldehyde 3-phosphate + Sedoheptulose 7-phosphate <=> D-Xylulose 5-phosphate + D-Ribose 5-phosphate. Sedoheptulose 7-phosphate + D-Glyceraldehyde 3-phosphate <=> D-Ribose 5-phosphate + D-Xylulose 5-phosphate (R01641, EC 2.2.1.1). Catalysed by transketolase: OCQ_32900.
* D-Ribose 5-phosphate <=> 5-Phospho-alpha-D-ribose 1-diphosphate. ATP + D-Ribose 5-phosphate <=> AMP + 5-Phospho-alpha-D-ribose 1-diphosphate (R01049, EC 2.7.6.1). Catalysed by ribose-phosphate pyrophosphokinase: OCQ_10540.
* D-Ribose 5-phosphate <=> D-Ribulose 5-phosphate (R01056, EC 5.3.1.6). Catalysed by ribose 5-phosphate isomerase B: OCQ_15320.
* D-Glyceraldehyde 3-phosphate + Sedoheptulose 7-phosphate <=> D-Erythrose 4-phosphate + D-Fructose 6-phosphate. Sedoheptulose 7-phosphate + D-Glyceraldehyde 3-phosphate <=> D-Erythrose 4-phosphate + D-Fructose 6-phosphate (R08575, EC 2.2.1.2). Catalysed by transaldolase: OCQ_32620, OCQ_32910.
* D-Fructose 6-phosphate <=> D-Fructose 1,6-bisphosphate. D-Fructose 1,6-bisphosphate + H2O <=> D-Fructose 6-phosphate + Orthophosphate (R00762, EC 3.1.3.11). Catalysed by fructose-1,6-bisphosphatase II: OCQ_11290; fructose-bisphosphatase: OCQ_41320.
* D-Fructose 6-phosphate <=> D-Fructose 1,6-bisphosphate. Diphosphate + D-Fructose 6-phosphate <=> Orthophosphate + D-Fructose 1,6-bisphosphate (R00764, EC 2.7.1.90). Catalysed by ATP-dependent phosphofructokinase / diphosphate-dependent phosphofructokinase: OCQ_37980.
* 2-Oxoadipate <=> Glutaryl-CoA. 2-Oxoadipate + CoA + NAD+ <=> Glutaryl-CoA + CO2 + NADH + H+ (R01933, EC 1.2.1.-). Catalysed by dihydrolipoyl dehydrogenase: OCQ_46880.
* Glutaryl-CoA <=> Crotonoyl-CoA. Glutaryl-CoA + Electron-transferring flavoprotein <=> Crotonoyl-CoA + Reduced electron-transferring flavoprotein + CO2 (R02488, EC 1.3.8.6). Catalysed by glutaryl-CoA dehydrogenase: OCQ_47800.
* Cephalosporin C <=> (7R)-7-(5-Carboxy-5-oxopentanoyl)aminocephalosporinate. Cephalosporin C + H2O + Oxygen <=> (7R)-7-(5-Carboxy-5-oxopentanoyl)aminocephalosporinate + Ammonia + Hydrogen peroxide (R07400, EC 1.4.3.3). Catalysed by D-amino-acid oxidase: OCQ_24850.
* Indole <=> L-Tryptophan. L-Serine + Indole <=> L-Tryptophan + H2O (R00674, EC 4.2.1.20). Catalysed by tryptophan synthase alpha chain: OCQ_30820; tryptophan synthase beta chain: OCQ_30830.
* L-Arginine <=> L-Citrulline. L-Arginine + H2O <=> L-Citrulline + Ammonia (R00552, EC 3.5.3.6). Catalysed by arginine deiminase: OCQ_10070.
* L-Arginine <=> Agmatine. L-Arginine <=> Agmatine + CO2 (R00566, EC 4.1.1.19). Catalysed by arginine decarboxylase: OCQ_18820.
* Propanoyl-CoA <=> (S)-Methylmalonyl-CoA. ATP + Propanoyl-CoA + HCO3- <=> ADP + Orthophosphate + (S)-Methylmalonyl-CoA (R01859, EC 6.4.1.3). Catalysed by acetyl-CoA/propionyl-CoA/long-chain acyl-CoA carboxylase, biotin carboxylase, biotin carboxyl carrier protein: OCQ_42490; acetyl-CoA/propionyl-CoA carboxylase carboxyl transferase subunit: OCQ_20870; propionyl-CoA/long-chain acyl-CoA carboxylase carboxyl transferase subunit: OCQ_42440; acyl-CoA carboxylase epsilon subunit: OCQ_42450.
* Prephenate <=> 3-(4-Hydroxyphenyl)pyruvate. Prephenate + NAD+ <=> 3-(4-Hydroxyphenyl)pyruvate + CO2 + NADH + H+ (R01728, EC 1.3.1.12). Catalysed by prephenate dehydrogenase: OCQ_02810.
* Isocitrate <=> Oxalosuccinate. Isocitrate + NADP+ <=> Oxalosuccinate + NADPH + H+ (R01899, EC 1.1.1.42). Catalysed by isocitrate dehydrogenase: OCQ_43060, OCQ_43070.
* Oxalosuccinate <=> 2-Oxoglutarate. Oxalosuccinate <=> 2-Oxoglutarate + CO2 (R00268, EC 1.1.1.42). Catalysed by isocitrate dehydrogenase: OCQ_43060, OCQ_43070.
* (S)-Malate <=> Oxaloacetate. (S)-Malate + Quinone <=> Oxaloacetate + Hydroquinone (R00361, EC 1.1.5.4). Catalysed by malate dehydrogenase (quinone): OCQ_36560.
* (S)-Malate <=> Fumarate. (S)-Malate <=> Fumarate + H2O (R01082, EC 4.2.1.2). Catalysed by fumarate hydratase, class II: OCQ_11280.
* D-Glucose 1-phosphate <=> alpha-D-Glucose 6-phosphate (R00959, EC 5.4.2.2). Catalysed by phosphoglucomutase: OCQ_39260.
* alpha-D-Glucose 6-phosphate <=> beta-D-Glucose 6-phosphate (R02739, EC 5.3.1.9). Catalysed by glucose-6-phosphate isomerase: OCQ_09490.
* beta-D-Glucose 6-phosphate <=> D-Glucono-1,5-lactone 6-phosphate. beta-D-Glucose 6-phosphate + NADP+ <=> D-Glucono-1,5-lactone 6-phosphate + NADPH + H+ (R02736, EC 1.1.1.363, 1.1.1.49). Catalysed by glucose-6-phosphate 1-dehydrogenase: OCQ_11530, OCQ_24120, OCQ_32920.
* D-Glucono-1,5-lactone 6-phosphate <=> 6-Phospho-D-gluconate. D-Glucono-1,5-lactone 6-phosphate + H2O <=> 6-Phospho-D-gluconate (R02035, EC 3.1.1.31). Catalysed by 6-phosphogluconolactonase: OCQ_32940.
* 6-Phospho-D-gluconate <=> D-Ribulose 5-phosphate. 6-Phospho-D-gluconate + NADP+ <=> D-Ribulose 5-phosphate + CO2 + NADPH + H+ (R01528, EC 1.1.1.44). Catalysed by 6-phosphogluconate dehydrogenase: OCQ_11540, OCQ_25580.
* 6-Phospho-D-gluconate <=> D-Ribulose 5-phosphate. 6-Phospho-D-gluconate + NAD+ <=> D-Ribulose 5-phosphate + CO2 + NADH + H+ (R10221, EC 1.1.1.343). Catalysed by 6-phosphogluconate dehydrogenase: OCQ_11540, OCQ_25580.
* beta-D-Glucose 6-phosphate <=> D-Glucono-1,5-lactone 6-phosphate. beta-D-Glucose 6-phosphate + NAD+ <=> D-Glucono-1,5-lactone 6-phosphate + NADH + H+ (R10907, EC 1.1.1.363). Catalysed by glucose-6-phosphate 1-dehydrogenase: OCQ_11530, OCQ_24120, OCQ_32920.
* alpha-D-Glucose 6-phosphate <=> beta-D-Fructose 6-phosphate (R02740, EC 5.3.1.9). Catalysed by glucose-6-phosphate isomerase: OCQ_09490.
* alpha-D-Glucose 6-phosphate <=> D-Fructose 6-phosphate (R13199, EC 5.3.1.9). Catalysed by glucose-6-phosphate isomerase: OCQ_09490.
* D-Glucose 1-phosphate <=> D-Glucose 6-phosphate (R08639, EC 5.4.2.2). Catalysed by phosphoglucomutase: OCQ_39260.
* D-Glucose 6-phosphate <=> D-Glucose. ATP + D-Glucose <=> ADP + D-Glucose 6-phosphate (R00299, EC 2.7.1.2). Catalysed by glucokinase: OCQ_45190.
* D-Gluconic acid <=> 6-Phospho-D-gluconate. ATP + D-Gluconic acid <=> ADP + 6-Phospho-D-gluconate (R01737, EC 2.7.1.12). Catalysed by gluconokinase: OCQ_23210.
* D-Glucose 6-phosphate <=> D-Fructose 6-phosphate (R00771, EC 5.3.1.9). Catalysed by glucose-6-phosphate isomerase: OCQ_09490.
* D-Glucose 6-phosphate <=> 1D-myo-Inositol 3-phosphate (R07324, EC 5.5.1.4). Catalysed by myo-inositol-1-phosphate synthase: OCQ_00620.
* 1D-myo-Inositol 3-phosphate <=> myo-Inositol. 1D-myo-Inositol 3-phosphate + H2O <=> myo-Inositol + Orthophosphate (R01187, EC 3.1.3.25). Catalysed by myo-inositol-1(or 4)-monophosphatase: OCQ_30910, OCQ_35450, OCQ_44870.
* Starch <=> D-Glucose 1-phosphate. Starch + Orthophosphate <=> Amylose + D-Glucose 1-phosphate (R02111, EC 2.4.1.1). Catalysed by glycogen phosphorylase: OCQ_13800; 4-alpha-glucanotransferase: OCQ_26220.
* Starch <=> Maltose + Dextrin. Starch <=> Dextrin + Maltose (R02112, EC 3.2.1.1, 3.2.1.133). Catalysed by cyclomaltodextrinase / maltogenic alpha-amylase / neopullulanase: OCQ_25270; maltose alpha-D-glucosyltransferase / alpha-amylase: OCQ_51150.
* Maltodextrin <=> Maltose. Maltodextrin + H2O <=> Maltose (R11262, EC 3.2.1.1, 3.2.1.133). Catalysed by cyclomaltodextrinase / maltogenic alpha-amylase / neopullulanase: OCQ_25270; maltose alpha-D-glucosyltransferase / alpha-amylase: OCQ_51150.
* alpha,alpha-Trehalose <=> D-Glucose. alpha,alpha-Trehalose + H2O <=> 2 D-Glucose (R00010, EC 3.2.1.28). Catalysed by alpha,alpha-trehalase: OCQ_16010.
* L-Homoserine <=> O-Succinyl-L-homoserine. Succinyl-CoA + L-Homoserine <=> CoA + O-Succinyl-L-homoserine (R01777, EC 2.3.1.46). Catalysed by homoserine O-acetyltransferase/O-succinyltransferase: OCQ_43090.
* O-Succinyl-L-homoserine <=> Succinate + L-Cystathionine. O-Succinyl-L-homoserine + L-Cysteine <=> L-Cystathionine + Succinate (R03260, EC 2.5.1.48). Catalysed by cystathionine gamma-synthase: OCQ_11110.
* Succinate <=> Succinyl-CoA. ATP + Succinate + CoA <=> ADP + Orthophosphate + Succinyl-CoA (R00405, EC 6.2.1.5). Catalysed by succinyl-CoA synthetase alpha subunit: OCQ_09560; succinyl-CoA synthetase beta subunit: OCQ_09550.
* Succinate <=> Fumarate. Quinone + Succinate <=> Hydroquinone + Fumarate (R02164, EC 1.3.5.1). Catalysed by succinate dehydrogenase flavoprotein subunit: OCQ_42920, OCQ_49210; succinate dehydrogenase iron-sulfur subunit: OCQ_18300, OCQ_42930, OCQ_49220; succinate dehydrogenase cytochrome b subunit: OCQ_42900; succinate dehydrogenase membrane anchor subunit: OCQ_42910.
* L-Threonine <=> 2-Oxobutanoate. L-Threonine <=> 2-Oxobutanoate + Ammonia (R00996, EC 4.3.1.19). Catalysed by threonine dehydratase: OCQ_31270.
* gamma-Carotene <=> Chlorobactene. gamma-Carotene + 2 Acceptor <=> Chlorobactene + 2 Reduced acceptor (R07541, EC 1.3.99.39). Catalysed by carotenoid phi-ring synthase / carotenoid chi-ring synthase: OCQ_38330.
* beta-Citronellol <=> (R)-(+)-Citronellal. beta-Citronellol + NAD+ <=> (R)-(+)-Citronellal + NADH + H+ (R10125, EC 1.1.1.-). Catalysed by citronellol/citronellal dehydrogenase: OCQ_07220, OCQ_29280, OCQ_38970, OCQ_41430.
* Fe-coproporphyrin III <=> Coproporphyrin III. Fe-coproporphyrin III + 2 H+ <=> Coproporphyrin III + Fe2+ (R11329, EC 4.99.1.9). Catalysed by protoporphyrin/coproporphyrin ferrochelatase: OCQ_32070.
* Aminofructose 6-phosphate <=> Iminoerythrose 4-phosphate. Aminofructose 6-phosphate + D-Ribose 5-phosphate <=> Iminoerythrose 4-phosphate + Sedoheptulose 7-phosphate (R06590, EC 2.2.1.1). Catalysed by transketolase: OCQ_32900.
* AMP <=> ADP. ATP + AMP <=> 2 ADP (R00127, EC 2.7.4.3). Catalysed by adenylate kinase: OCQ_44350.
* IMP <=> 1-(5'-Phosphoribosyl)-5-formamido-4-imidazolecarboxamide. IMP + H2O <=> 1-(5'-Phosphoribosyl)-5-formamido-4-imidazolecarboxamide (R01127, EC 3.5.4.10). Catalysed by phosphoribosylaminoimidazolecarboxamide formyltransferase / IMP cyclohydrolase: OCQ_09620.
* IMP <=> Xanthosine 5'-phosphate. IMP + NAD+ + H2O <=> Xanthosine 5'-phosphate + NADH + H+ (R01130, EC 1.1.1.205). Catalysed by IMP dehydrogenase: OCQ_43480, OCQ_43490.
* Xanthosine 5'-phosphate <=> Xanthine. Xanthosine 5'-phosphate + Diphosphate <=> Xanthine + 5-Phospho-alpha-D-ribose 1-diphosphate (R02142, EC 2.4.2.8). Catalysed by hypoxanthine phosphoribosyltransferase: OCQ_04600.
* Xanthosine <=> Xanthine. Xanthosine + H2O <=> Xanthine + D-Ribose (R02143, EC 3.2.2.1). Catalysed by purine nucleosidase: OCQ_43340.
* Xanthosine <=> Xanthine. Xanthosine + Orthophosphate <=> Xanthine + alpha-D-Ribose 1-phosphate (R02297, EC 2.4.2.1). Catalysed by purine-nucleoside phosphorylase: OCQ_42780.
* L-Asparagine <=> L-Aspartate. L-Asparagine + H2O <=> L-Aspartate + Ammonia (R00485, EC 3.5.1.1). Catalysed by L-asparaginase: OCQ_31440.
* Sulfate <=> Adenylyl sulfate. ATP + Sulfate <=> Diphosphate + Adenylyl sulfate (R00529, EC 2.7.7.4). Catalysed by bifunctional enzyme CysN/CysC: OCQ_13270; sulfate adenylyltransferase subunit 2: OCQ_13260; sulfate adenylyltransferase: OCQ_12350.
* L-Asparagine <=> L-Aspartate. ATP + L-Aspartate + L-Glutamine + H2O <=> AMP + Diphosphate + L-Asparagine + L-Glutamate (R00578, EC 6.3.5.4). Catalysed by asparagine synthase (glutamine-hydrolysing): OCQ_21500, OCQ_27500.
* Ethanol <=> Acetaldehyde. Ethanol + NADP+ <=> Acetaldehyde + NADPH + H+ (R00746, EC 1.1.1.2). Catalysed by alcohol dehydrogenase (NADP+): OCQ_38590.
* Ethanol <=> Acetaldehyde. Ethanol + NAD+ <=> Acetaldehyde + NADH + H+ (R00754, EC 1.1.1.1). Catalysed by alcohol dehydrogenase: OCQ_50400; S-(hydroxymethyl)glutathione dehydrogenase / alcohol dehydrogenase: OCQ_06130, OCQ_19730; alcohol dehydrogenase, propanol-preferring: OCQ_25430.
* 5-Phosphoribosylamine <=> 5-Phospho-alpha-D-ribose 1-diphosphate. 5-Phosphoribosylamine + Diphosphate + L-Glutamate <=> L-Glutamine + 5-Phospho-alpha-D-ribose 1-diphosphate + H2O (R01072, EC 2.4.2.14). Catalysed by amidophosphoribosyltransferase: OCQ_06690.
* L-Leucine <=> 4-Methyl-2-oxopentanoate. L-Leucine + 2-Oxoglutarate <=> 4-Methyl-2-oxopentanoate + L-Glutamate (R01090, EC 2.6.1.42). Catalysed by branched-chain amino acid aminotransferase: OCQ_21410.
* Butanoyl-CoA <=> Crotonoyl-CoA. Butanoyl-CoA + FAD <=> FADH2 + Crotonoyl-CoA (R01175, EC 1.3.3.6, 1.3.8.7). Catalysed by acyl-CoA oxidase: OCQ_19190; acyl-CoA dehydrogenase: OCQ_00320, OCQ_02690, OCQ_07870, OCQ_09720, OCQ_27260, OCQ_28540, OCQ_29300, OCQ_38930, OCQ_39860, OCQ_39950, OCQ_48060, OCQ_49530, OCQ_50700.
* alpha-D-Glucose <=> beta-D-Glucose (R01602, EC 5.1.3.3). Catalysed by aldose 1-epimerase: OCQ_48110.
* beta-D-Glucose <=> beta-D-Glucose 6-phosphate. ATP + beta-D-Glucose <=> ADP + beta-D-Glucose 6-phosphate (R01600, EC 2.7.1.2). Catalysed by glucokinase: OCQ_45190.
* beta-D-Glucose <=> beta-D-Glucose 6-phosphate. Polyphosphate + beta-D-Glucose <=> Polyphosphate + beta-D-Glucose 6-phosphate (R02187, EC 2.7.1.63). Catalysed by polyphosphate glucokinase: OCQ_35460.
* Apo-[acyl-carrier protein] <=> Acyl-carrier protein. CoA + Apo-[acyl-carrier protein] <=> Adenosine 3',5'-bisphosphate + Acyl-carrier protein (R01625, EC 2.7.8.7). Catalysed by holo-[acyl-carrier protein] synthase: OCQ_14850; enterobactin synthetase component D / holo-[acyl-carrier protein] synthase: OCQ_36320.
* alpha-D-Glucose <=> alpha-D-Glucose 6-phosphate. ATP + alpha-D-Glucose <=> ADP + alpha-D-Glucose 6-phosphate (R01786, EC 2.7.1.2). Catalysed by glucokinase: OCQ_45190.
* (S)-3-Hydroxybutanoyl-CoA <=> Acetoacetyl-CoA. (S)-3-Hydroxybutanoyl-CoA + NAD+ <=> Acetoacetyl-CoA + NADH + H+ (R01975, EC 1.1.1.35). Catalysed by 3-hydroxyacyl-CoA dehydrogenase / enoyl-CoA hydratase / 3-hydroxybutyryl-CoA epimerase: OCQ_08620.
* alpha-D-Glucose <=> alpha-D-Glucose 6-phosphate. Polyphosphate + alpha-D-Glucose <=> Polyphosphate + alpha-D-Glucose 6-phosphate (R02189, EC 2.7.1.63). Catalysed by polyphosphate glucokinase: OCQ_35460.
* N-Acetylornithine <=> N-Acetyl-L-glutamate 5-semialdehyde. N-Acetylornithine + 2-Oxoglutarate <=> N-Acetyl-L-glutamate 5-semialdehyde + L-Glutamate (R02283, EC 2.6.1.11). Catalysed by acetylornithine/N-succinyldiaminopimelate aminotransferase: OCQ_30180.
* Prunasin <=> Mandelonitrile. Prunasin + H2O <=> Mandelonitrile + D-Glucose (R02558, EC 3.2.1.21). Catalysed by beta-glucosidase: OCQ_50120.
* Long-chain acyl-CoA <=> Long-chain alcohol. Long-chain acyl-CoA + 2 NADPH + 2 H+ <=> Long-chain alcohol + 2 NADP+ + CoA (R10104, EC 1.2.1.84). Catalysed by alcohol-forming fatty acyl-CoA reductase: OCQ_43320.
* Long-chain alcohol <=> Wax ester. Long-chain acyl-CoA + Long-chain alcohol <=> CoA + Wax ester (R13459, EC 2.3.1.75). Catalysed by wax synthase / diacylglycerol O-acyltransferase: OCQ_03110, OCQ_06450, OCQ_11860, OCQ_15140, OCQ_18150, OCQ_27060, OCQ_33160, OCQ_41660, OCQ_49750.
* Prunasin <=> Amygdalin. Prunasin + D-Glucose <=> Amygdalin + H2O (R02985, EC 3.2.1.21). Catalysed by beta-glucosidase: OCQ_50120.
* (S)-3-Hydroxybutanoyl-CoA <=> Crotonoyl-CoA. (S)-3-Hydroxybutanoyl-CoA <=> Crotonoyl-CoA + H2O (R03026, EC 4.2.1.17). Catalysed by enoyl-CoA hydratase: OCQ_11020, OCQ_15110, OCQ_32220, OCQ_38520; 3-hydroxyacyl-CoA dehydrogenase / enoyl-CoA hydratase / 3-hydroxybutyryl-CoA epimerase: OCQ_08620.
* (S)-2-Methylbutanoyl-CoA <=> 2-Methylbut-2-enoyl-CoA. (S)-2-Methylbutanoyl-CoA + Acceptor <=> 2-Methylbut-2-enoyl-CoA + Reduced acceptor (R03172, EC 1.3.8.5, 1.3.8.7). Catalysed by acyl-CoA dehydrogenase: OCQ_00320, OCQ_02690, OCQ_07870, OCQ_09720, OCQ_27260, OCQ_28540, OCQ_29300, OCQ_38930, OCQ_39860, OCQ_39950, OCQ_48060, OCQ_49530, OCQ_50700; short-chain 2-methylacyl-CoA dehydrogenase: OCQ_15050.
* Links (S)-2-Methylbutanoyl-CoA and CoA. (S)-2-Methylbutanoyl-CoA + Enzyme N6-(dihydrolipoyl)lysine <=> CoA + [Dihydrolipoyllysine-residue (2-methylpropanoyl)transferase] S-(2-methylbutanoyl)dihydrolipoyllysine (R03174, EC 2.3.1.168). Catalysed by 2-oxoisovalerate dehydrogenase E2 component (dihydrolipoyl transacylase): OCQ_15100.
* (S,S)-Butane-2,3-diol <=> (S)-Acetoin. (S,S)-Butane-2,3-diol + NAD+ <=> (S)-Acetoin + NADH + H+ (R03707, EC 1.1.1.76). Catalysed by meso-butanediol dehydrogenase / (S,S)-butanediol dehydrogenase / diacetyl reductase: OCQ_00910.
* 5-Phosphoribosylamine <=> 5'-Phosphoribosylglycinamide. ATP + 5-Phosphoribosylamine + Glycine <=> ADP + Orthophosphate + 5'-Phosphoribosylglycinamide (R04144, EC 6.3.4.13). Catalysed by phosphoribosylamine---glycine ligase: OCQ_06260.
* 5'-Phosphoribosylglycinamide <=> 5'-Phosphoribosyl-N-formylglycinamide. 10-Formyltetrahydrofolate + 5'-Phosphoribosylglycinamide <=> Tetrahydrofolate + 5'-Phosphoribosyl-N-formylglycinamide (R04325, EC 2.1.2.2). Catalysed by phosphoribosylglycinamide formyltransferase 1: OCQ_09610.
* 5'-Phosphoribosyl-N-formylglycinamide <=> 2-(Formamido)-N1-(5'-phosphoribosyl)acetamidine. ATP + 5'-Phosphoribosyl-N-formylglycinamide + L-Glutamine + H2O <=> ADP + Orthophosphate + 2-(Formamido)-N1-(5'-phosphoribosyl)acetamidine + L-Glutamate (R04463, EC 6.3.5.3). Catalysed by phosphoribosylformylglycinamidine synthase subunit PurS: OCQ_06430; phosphoribosylformylglycinamidine synthase subunit PurQ / glutaminase: OCQ_06440; phosphoribosylformylglycinamidine synthase subunit PurL: OCQ_06650.
* 2-(Formamido)-N1-(5'-phosphoribosyl)acetamidine <=> Aminoimidazole ribotide. ATP + 2-(Formamido)-N1-(5'-phosphoribosyl)acetamidine <=> ADP + Orthophosphate + Aminoimidazole ribotide (R04208, EC 6.3.3.1). Catalysed by phosphoribosylformylglycinamidine cyclo-ligase: OCQ_06700.
* Aminoimidazole ribotide <=> 5-Carboxyamino-1-(5-phospho-D-ribosyl)imidazole. ATP + Aminoimidazole ribotide + HCO3- <=> ADP + Orthophosphate + 5-Carboxyamino-1-(5-phospho-D-ribosyl)imidazole (R07404, EC 6.3.4.18). Catalysed by 5-(carboxyamino)imidazole ribonucleotide synthase: OCQ_42360.
* 5-Carboxyamino-1-(5-phospho-D-ribosyl)imidazole <=> 1-(5-Phospho-D-ribosyl)-5-amino-4-imidazolecarboxylate (R07405, EC 5.4.99.18). Catalysed by 5-(carboxyamino)imidazole ribonucleotide mutase: OCQ_42350.
* 1-(5-Phospho-D-ribosyl)-5-amino-4-imidazolecarboxylate <=> 1-(5'-Phosphoribosyl)-5-amino-4-(N-succinocarboxamide)-imidazole. ATP + 1-(5-Phospho-D-ribosyl)-5-amino-4-imidazolecarboxylate + L-Aspartate <=> ADP + Orthophosphate + 1-(5'-Phosphoribosyl)-5-amino-4-(N-succinocarboxamide)-imidazole (R04591, EC 6.3.2.6). Catalysed by phosphoribosylaminoimidazole-succinocarboxamide synthase: OCQ_06350.
* 1-(5'-Phosphoribosyl)-5-amino-4-(N-succinocarboxamide)-imidazole <=> 1-(5'-Phosphoribosyl)-5-amino-4-imidazolecarboxamide. 1-(5'-Phosphoribosyl)-5-amino-4-(N-succinocarboxamide)-imidazole <=> Fumarate + 1-(5'-Phosphoribosyl)-5-amino-4-imidazolecarboxamide (R04559, EC 4.3.2.2). Catalysed by adenylosuccinate lyase: OCQ_06310.
* 1-(5'-Phosphoribosyl)-5-amino-4-imidazolecarboxamide <=> 1-(5'-Phosphoribosyl)-5-formamido-4-imidazolecarboxamide. 10-Formyltetrahydrofolate + 1-(5'-Phosphoribosyl)-5-amino-4-imidazolecarboxamide <=> Tetrahydrofolate + 1-(5'-Phosphoribosyl)-5-formamido-4-imidazolecarboxamide (R04560, EC 2.1.2.3). Catalysed by phosphoribosylaminoimidazolecarboxamide formyltransferase / IMP cyclohydrolase: OCQ_09620.
* 5'-Phosphoribosylglycinamide <=> 5'-Phosphoribosyl-N-formylglycinamide. Formate + ATP + 5'-Phosphoribosylglycinamide <=> ADP + Orthophosphate + 5'-Phosphoribosyl-N-formylglycinamide (R06974, EC 6.3.1.21). Catalysed by phosphoribosylglycinamide formyltransferase 2: OCQ_47880.
* (2S,3S)-3-Hydroxy-2-methylbutanoyl-CoA <=> 2-Methylacetoacetyl-CoA. (2S,3S)-3-Hydroxy-2-methylbutanoyl-CoA + NAD+ <=> 2-Methylacetoacetyl-CoA + NADH + H+ (R04203, EC 1.1.1.35). Catalysed by 3-hydroxyacyl-CoA dehydrogenase / enoyl-CoA hydratase / 3-hydroxybutyryl-CoA epimerase: OCQ_08620.
* (2S,3S)-3-Hydroxy-2-methylbutanoyl-CoA <=> 2-Methylbut-2-enoyl-CoA. (2S,3S)-3-Hydroxy-2-methylbutanoyl-CoA <=> 2-Methylbut-2-enoyl-CoA + H2O (R04204, EC 4.2.1.17). Catalysed by enoyl-CoA hydratase: OCQ_11020, OCQ_15110, OCQ_32220, OCQ_38520; 3-hydroxyacyl-CoA dehydrogenase / enoyl-CoA hydratase / 3-hydroxybutyryl-CoA epimerase: OCQ_08620.
* 2-Octaprenyl-6-methoxy-1,4-benzoquinone <=> 2-Octaprenyl-3-methyl-6-methoxy-1,4-benzoquinone. 2-Octaprenyl-6-methoxy-1,4-benzoquinone + S-Adenosyl-L-methionine <=> 2-Octaprenyl-3-methyl-6-methoxy-1,4-benzoquinone + S-Adenosyl-L-homocysteine (R04990). Catalysed by demethylmenaquinone methyltransferase / 2-methoxy-6-polyprenyl-1,4-benzoquinol methylase: OCQ_45820.
* 1,7-Dimethylxanthine <=> 5-Acetylamino-6-formylamino-3-methyluracil (R07940, EC 2.3.1.5). Catalysed by arylamine N-acetyltransferase: OCQ_05190.
* dTDP-6-deoxy-beta-L-talose <=> dTDP-L-rhamnose (R10279, EC 5.1.3.25). Catalysed by dTDP-L-rhamnose 4-epimerase: OCQ_31860, OCQ_46070.
* meso-2,3-Butanediol <=> (R)-Acetoin. meso-2,3-Butanediol + NAD+ <=> (R)-Acetoin + NADH + H+ (R10505, EC 1.1.1.-). Catalysed by meso-butanediol dehydrogenase / (S,S)-butanediol dehydrogenase / diacetyl reductase: OCQ_00910.
* Very-long-chain acyl-CoA <=> Very-long-chain alpha-carboxyacyl-CoA. ATP + Very-long-chain acyl-CoA + HCO3- <=> ADP + Orthophosphate + Very-long-chain alpha-carboxyacyl-CoA (R13256, EC 6.4.1.-). Catalysed by acetyl-CoA/propionyl-CoA/long-chain acyl-CoA carboxylase, biotin carboxylase, biotin carboxyl carrier protein: OCQ_42490; long-chain acyl-CoA carboxylase carboxyl transferase subunit: OCQ_02220; propionyl-CoA/long-chain acyl-CoA carboxylase carboxyl transferase subunit: OCQ_42440; acyl-CoA carboxylase epsilon subunit: OCQ_42450.
* Bilirubin <=> Biliverdin. Bilirubin + Oxidised coenzyme F420-(gamma-Glu)n <=> Biliverdin + Reduced coenzyme F420-(gamma-Glu)n (R12481, EC 1.3.98.-). Catalysed by F420H(2)-dependent biliverdin reductase: OCQ_22730.
* Links Long-chain (3R)-3-hydroxyacyl-[acyl-carrier protein] and Long-chain trans-2-enoyl-[acyl-carrier protein]. Long-chain (3R)-3-hydroxyacyl-[acyl-carrier protein] <=> Long-chain trans-2-enoyl-[acyl-carrier protein] + H2O (R13260, EC 4.2.1.-). Catalysed by meromycolic acid (3R)-3-hydroxyacyl-[acyl-carrier protein] dehydratase HadA: OCQ_45360; meromycolic acid (3R)-3-hydroxyacyl-[acyl-carrier protein] dehydratase HadB: OCQ_45350.
* Links Very-long-chain (3R)-3-hydroxyacyl-[acyl-carrier protein] and Very-long-chain 3-oxoacyl-[acyl-carrier protein]. Very-long-chain (3R)-3-hydroxyacyl-[acyl-carrier protein] + NADP+ <=> Very-long-chain 3-oxoacyl-[acyl-carrier protein] + NADPH + H+ (R13263, EC 1.1.1.-). Catalysed by meromycolic acid 3-oxoacyl-[acyl-carrier protein] reductase: OCQ_32090.
* Links Very-long-chain (3R)-3-hydroxyacyl-[acyl-carrier protein] and Very-long-chain trans-2-enoyl-[acyl-carrier protein]. Very-long-chain (3R)-3-hydroxyacyl-[acyl-carrier protein] <=> Very-long-chain trans-2-enoyl-[acyl-carrier protein] + H2O (R13264, EC 4.2.1.-). Catalysed by meromycolic acid (3R)-3-hydroxyacyl-[acyl-carrier protein] dehydratase HadA: OCQ_45360; meromycolic acid (3R)-3-hydroxyacyl-[acyl-carrier protein] dehydratase HadB: OCQ_45350.
* Links Very-long-chain acyl-[acyl-carrier protein] and Very-long-chain trans-2-enoyl-[acyl-carrier protein]. Very-long-chain acyl-[acyl-carrier protein] + NAD+ <=> Very-long-chain trans-2-enoyl-[acyl-carrier protein] + NADH + H+ (R13265, EC 1.3.1.118). Catalysed by meromycolic acid enoyl-[acyl-carrier protein] reductase: OCQ_32080.
* Meromycolic acid <=> Meromycoloyl-[acp Pks13]. ATP + Meromycolic acid + Acyl-carrier protein <=> AMP + Diphosphate + Meromycoloyl-[acp Pks13] (R13274, EC 6.2.1.-). Catalysed by fatty acyl-AMP ligase FadD32: OCQ_02200.
* Trehalose mycolic-beta-ketoester <=> Trehalose monomycolate. Trehalose monomycolate + NADP+ <=> Trehalose mycolic-beta-ketoester + NADPH + H+ (R13276). Catalysed by mycolic acid reductase: OCQ_14990.
* Trehalose monomycolate <=> Trehalose dimycolate + alpha,alpha-Trehalose. 2 Trehalose monomycolate <=> alpha,alpha-Trehalose + Trehalose dimycolate (R13277, EC 2.3.1.122). Catalysed by diacylglycerol O-acyltransferase / trehalose O-mycolyltransferase / mycolyltransferase Ag85: OCQ_02170, OCQ_25060, OCQ_51120.
* Trehalose dimycolate <=> Mycolic acid. Trehalose dimycolate + H2O <=> Mycolic acid + Trehalose monomycolate (R13279). Catalysed by trehalose dimycolate hydrolase: OCQ_42770; trehalose dimycolate hydrolase: OCQ_43960.
* UDP-glucose <=> D-Glucose 1-phosphate. UTP + D-Glucose 1-phosphate <=> Diphosphate + UDP-glucose (R00289, EC 2.7.7.9). Catalysed by UTP--glucose-1-phosphate uridylyltransferase: OCQ_09850.
* UDP-glucose <=> Amylose. UDP-glucose + Amylose <=> UDP + Amylose (R00292, EC 2.4.1.11). Catalysed by glycogen synthase: OCQ_38210.
* D-Fructose <=> D-Fructose 6-phosphate. ATP + D-Fructose <=> ADP + D-Fructose 6-phosphate (R00760, EC 2.7.1.4). Catalysed by fructokinase: OCQ_09370.
* Sucrose <=> D-Fructose. Sucrose + H2O <=> D-Fructose + D-Glucose (R00801, EC 3.2.1.20). Catalysed by alpha-glucosidase: OCQ_15250.
* UDP-glucose <=> alpha,alpha'-Trehalose 6-phosphate. UDP-glucose + alpha-D-Glucose 6-phosphate <=> UDP + alpha,alpha'-Trehalose 6-phosphate (R02737, EC 2.4.1.15). Catalysed by trehalose 6-phosphate synthase: OCQ_05910.
* alpha,alpha'-Trehalose 6-phosphate <=> alpha,alpha-Trehalose. alpha,alpha'-Trehalose 6-phosphate + H2O <=> alpha,alpha-Trehalose + Orthophosphate (R02778, EC 3.1.3.12). Catalysed by trehalose 6-phosphate phosphatase: OCQ_43290.
* (S)-3-Methyl-2-oxopentanoic acid + Enzyme N6-(lipoyl)lysine <=> [Dihydrolipoyllysine-residue (2-methylpropanoyl)transferase] S-(2-methylbutanoyl)dihydrolipoyllysine + CO2 (R04225, EC 1.2.4.4). Catalysed by 2-oxoisovalerate dehydrogenase E1 component subunit alpha: OCQ_15080; 2-oxoisovalerate dehydrogenase E1 component subunit beta: OCQ_15090.
* Prephytoene diphosphate <=> all-trans-Phytoene + Diphosphate (R07270, EC 2.5.1.32). Catalysed by 15-cis-phytoene synthase: OCQ_38290.
* Enzyme N6-(dihydrolipoyl)lysine + NAD+ <=> Enzyme N6-(lipoyl)lysine + NADH + H+ (R07618, EC 1.8.1.4). Catalysed by dihydrolipoyl dehydrogenase: OCQ_46880.
* Long-chain acyl-[acyl-carrier protein] + NAD+ <=> Long-chain trans-2-enoyl-[acyl-carrier protein] + NADH + H+ (R13261, EC 1.3.1.118). Catalysed by meromycolic acid enoyl-[acyl-carrier protein] reductase: OCQ_32080.

## Other genes on the map
* OCQ_11600: pyruvate phosphate dikinase [K01006; EC 2.7.9.1]
* OCQ_16820: pyruvate phosphate dikinase [K01006; EC 2.7.9.1]
* OCQ_46100: 3-oxoacyl-(acyl carrier protein) synthase III [K11608; EC 2.3.1.301]
* OCQ_02210: polyketide synthase [K12437]

## Modules complete in this genome
* Valine/isoleucine biosynthesis, pyruvate => valine / 2-oxobutanoate => isoleucine (M00019)
* Cysteine biosynthesis, serine => cysteine (M00021)
* C10-C20 isoprenoid biosynthesis, bacteria (M00364)
* C10-C20 isoprenoid biosynthesis, archaea (M00365)
* Histidine biosynthesis, PRPP => histidine (M00026)
* Glyoxylate cycle (M00012)
* Pantothenate biosynthesis, valine/L-aspartate => pantothenate (M00119)
* Threonine biosynthesis, aspartate => homoserine => threonine (M00018)
* C5 isoprenoid biosynthesis, non-mevalonate pathway (M00096)
* Lycopene biosynthesis, geranylgeranyl-PP => lycopene (M00097)
* Leucine biosynthesis, 2-oxoisovalerate => 2-oxoisocaproate (M00432)
* Siroheme biosynthesis, glutamyl-tRNA => siroheme (M00846)
* dTDP-L-Rha biosynthesis, Glc-1P => dTDP-L-Rha (M00793)
* Ergothioneine biosynthesis, bacteria, histidine => ergothioneine (M01062)

## Related pathways
* Glycolysis / Gluconeogenesis; Citrate cycle (TCA cycle); Pentose phosphate pathway; Ascorbate and aldarate metabolism; Steroid biosynthesis; Ubiquinone and other terpenoid-quinone biosynthesis; Arginine biosynthesis; Purine metabolism; Alanine, aspartate and glutamate metabolism; Glycine, serine and threonine metabolism; Monobactam biosynthesis; Cysteine and methionine metabolism; Valine, leucine and isoleucine degradation; Valine, leucine and isoleucine biosynthesis; Lysine biosynthesis; Carbapenem biosynthesis; Histidine metabolism; Tryptophan metabolism; Phenylalanine, tyrosine and tryptophan biosynthesis; Novobiocin biosynthesis; Cyanoamino acid metabolism; Starch and sucrose metabolism; Streptomycin biosynthesis; Polyketide sugar unit biosynthesis; Acarbose and validamycin biosynthesis; Glycerophospholipid metabolism; alpha-Linolenic acid metabolism; Glyoxylate and dicarboxylate metabolism; Butanoate metabolism; Riboflavin metabolism; Pantothenate and CoA biosynthesis; Porphyrin metabolism; Terpenoid backbone biosynthesis; Carotenoid biosynthesis; Biosynthesis of various plant secondary metabolites; Biosynthesis of siderophore group nonribosomal peptides; Biosynthesis of vancomycin group antibiotics; Biosynthesis of enediyne antibiotics
